# Fatty acid degradation - Haloarcula sp. CBA1115
KEGG pathway hab00071
Organism: Haloarcula sp. CBA1115 (Prokaryotes > Archaea > Methanobacteriota > Haloarcula)
Genes are placed on KEGG's reference pathway by orthology. The organism may not use every step.
Class: Metabolism > Lipid metabolism

[beta-Oxidation (module M00087, partly present)]
Step 1: Palmitoyl-CoA => trans-Hexadec-2-enoyl-CoA. Palmitoyl-CoA + FAD <=> trans-Hexadec-2-enoyl-CoA + FADH2 (R01279, EC 1.3.8.7). Catalysed by acyl-CoA dehydrogenase: SG26_04975, SG26_00485.
Step 2: trans-Hexadec-2-enoyl-CoA <=> (S)-3-Hydroxyhexadecanoyl-CoA. Reaction R04738. No gene is listed for this step.
Step 3: (S)-3-Hydroxyhexadecanoyl-CoA <=> 3-Oxopalmitoyl-CoA. Reaction R04737. No gene is listed for this step.
Step 4: 3-Oxopalmitoyl-CoA <=> Tetradecanoyl-CoA + Acetyl-CoA. Tetradecanoyl-CoA + Acetyl-CoA <=> CoA + 3-Oxopalmitoyl-CoA (R03991, EC 2.3.1.16). Catalysed by acetyl-CoA acyltransferase: SG26_08425, SG26_00585.
Step 5: Tetradecanoyl-CoA => trans-Tetradec-2-enoyl-CoA. Tetradecanoyl-CoA + FAD <=> trans-Tetradec-2-enoyl-CoA + FADH2 (R03990, EC 1.3.8.7). Catalysed by acyl-CoA dehydrogenase: SG26_04975, SG26_00485.
Step 6: trans-Tetradec-2-enoyl-CoA <=> (S)-3-Hydroxytetradecanoyl-CoA. Reaction R04740. No gene is listed for this step.
Step 7: (S)-3-Hydroxytetradecanoyl-CoA <=> 3-Oxotetradecanoyl-CoA. Reaction R04739. No gene is listed for this step.
Step 8: 3-Oxotetradecanoyl-CoA <=> Lauroyl-CoA + Acetyl-CoA. Lauroyl-CoA + Acetyl-CoA <=> CoA + 3-Oxotetradecanoyl-CoA (R03858, EC 2.3.1.16). Catalysed by acetyl-CoA acyltransferase: SG26_08425, SG26_00585.
Step 9: Lauroyl-CoA => 2-trans-Dodecenoyl-CoA. Lauroyl-CoA + FAD <=> 2-trans-Dodecenoyl-CoA + FADH2 (R03857, EC 1.3.8.7). Catalysed by acyl-CoA dehydrogenase: SG26_04975, SG26_00485.
Step 10: 2-trans-Dodecenoyl-CoA <=> (S)-3-Hydroxydodecanoyl-CoA. Reaction R04170. No gene is listed for this step.
Step 11: (S)-3-Hydroxydodecanoyl-CoA <=> 3-Oxododecanoyl-CoA. Reaction R04741. No gene is listed for this step.
Step 12: 3-Oxododecanoyl-CoA <=> Decanoyl-CoA + Acetyl-CoA. Decanoyl-CoA + Acetyl-CoA <=> CoA + 3-Oxododecanoyl-CoA (R04742, EC 2.3.1.16). Catalysed by acetyl-CoA acyltransferase: SG26_08425, SG26_00585.
Step 13: Decanoyl-CoA => trans-Dec-2-enoyl-CoA. Decanoyl-CoA + FAD <=> trans-Dec-2-enoyl-CoA + FADH2 (R04754, EC 1.3.8.7). Catalysed by acyl-CoA dehydrogenase: SG26_04975, SG26_00485.
Step 14: trans-Dec-2-enoyl-CoA <=> (S)-Hydroxydecanoyl-CoA. Reaction R04744. No gene is listed for this step.
Step 15: (S)-Hydroxydecanoyl-CoA <=> 3-Oxodecanoyl-CoA. Reaction R04743. No gene is listed for this step.
Step 16: 3-Oxodecanoyl-CoA <=> Octanoyl-CoA + Acetyl-CoA. Octanoyl-CoA + Acetyl-CoA <=> CoA + 3-Oxodecanoyl-CoA (R03778, EC 2.3.1.16). Catalysed by acetyl-CoA acyltransferase: SG26_08425, SG26_00585.
Step 17: Octanoyl-CoA => trans-Oct-2-enoyl-CoA. Octanoyl-CoA + FAD <=> trans-Oct-2-enoyl-CoA + FADH2 (R03777, EC 1.3.8.7). Catalysed by acyl-CoA dehydrogenase: SG26_04975, SG26_00485.
Step 18: trans-Oct-2-enoyl-CoA <=> (S)-3-Hydroxyoctanoyl-CoA. Reaction R04746. No gene is listed for this step.
Step 19: (S)-3-Hydroxyoctanoyl-CoA <=> 3-Oxooctanoyl-CoA. Reaction R04745. No gene is listed for this step.
Step 20: 3-Oxooctanoyl-CoA <=> Hexanoyl-CoA + Acetyl-CoA. Hexanoyl-CoA + Acetyl-CoA <=> CoA + 3-Oxooctanoyl-CoA (R04747, EC 2.3.1.16). Catalysed by acetyl-CoA acyltransferase: SG26_08425, SG26_00585.
Step 21: Hexanoyl-CoA => trans-Hex-2-enoyl-CoA. Hexanoyl-CoA + FAD <=> trans-Hex-2-enoyl-CoA + FADH2 (R04751, EC 1.3.8.7). Catalysed by acyl-CoA dehydrogenase: SG26_04975, SG26_00485.
Step 22: trans-Hex-2-enoyl-CoA <=> (S)-Hydroxyhexanoyl-CoA. Reaction R04749. No gene is listed for this step.
Step 23: (S)-Hydroxyhexanoyl-CoA <=> 3-Oxohexanoyl-CoA. Reaction R04748. No gene is listed for this step.
Step 24: 3-Oxohexanoyl-CoA <=> Butanoyl-CoA + Acetyl-CoA. Acetyl-CoA + Butanoyl-CoA <=> CoA + 3-Oxohexanoyl-CoA (R01177, EC 2.3.1.16, 2.3.1.9). Catalysed by acetyl-CoA C-acetyltransferase: SG26_11445, SG26_15650, SG26_15795, SG26_00575, SG26_00430; acetyl-CoA acyltransferase: SG26_08425, SG26_00585.
Step 25: Butanoyl-CoA => Crotonoyl-CoA. Butanoyl-CoA + FAD <=> FADH2 + Crotonoyl-CoA (R01175, EC 1.3.8.7). Catalysed by acyl-CoA dehydrogenase: SG26_04975, SG26_00485.
Step 26: Crotonoyl-CoA <=> (S)-3-Hydroxybutanoyl-CoA. Reaction R03026. No gene is listed for this step.
Step 27: (S)-3-Hydroxybutanoyl-CoA <=> Acetoacetyl-CoA. Reaction R01975. No gene is listed for this step.
Step 28: Acetoacetyl-CoA <=> Acetyl-CoA. 2 Acetyl-CoA <=> CoA + Acetoacetyl-CoA (R00238, EC 2.3.1.16, 2.3.1.9). Catalysed by acetyl-CoA C-acetyltransferase: SG26_11445, SG26_15650, SG26_15795, SG26_00575, SG26_00430; acetyl-CoA acyltransferase: SG26_08425, SG26_00585.

[Further reactions]
  Hexadecanoic acid <=> Palmitoyl-CoA. ATP + Hexadecanoic acid + CoA <=> AMP + Palmitoyl-CoA + Diphosphate (R01280, EC 6.2.1.3). Catalysed by long-chain-fatty-acid---CoA ligase: SG26_16310.
  Glutaryl-CoA => Crotonoyl-CoA. Glutaryl-CoA + FAD <=> FADH2 + Crotonoyl-CoA + CO2 (R02487, EC 1.3.8.6). Catalysed by glutaryl-CoA dehydrogenase: SG26_04940.
  Aldehyde <=> Fatty acid. Aldehyde + NAD+ + H2O <=> Fatty acid + NADH + H+ (R00631, EC 1.2.1.3). Catalysed by aldehyde dehydrogenase (NAD+): SG26_06890, SG26_04945, SG26_12565, SG26_00555.

[Modules complete in this genome]
  beta-Oxidation, acyl-CoA synthesis (M00086)
